One subsystem of L_lactis_310 (DriesClose/Validation-PaRMMoSaHN), a genome-scale metabolic model of an organism or community that the file does not name: 3 reactions and 2 genes.

1. ATP:nicotinamide-nucleotide adenylyltransferase, EC 2.7.7.18
   ATP + Nicotinamide ribonucleotide <=> PPi + NAD  (cytosol)
   Genes: MAHDIM_06300
   KEGG R00137; MetaNetX MNXR95841

2. ATP:nicotinamide-nucleotide adenylyltransferase, EC 2.7.7.18
   ATP + Nicotinate ribonucleotide <=> PPi + Deamido-NAD  (cytosol)
   Genes: MAHDIM_06300
   KEGG R03005; MetaNetX MNXR101978

3. deamido-NAD+:ammonia ligase (AMP-forming), EC 6.3.1.5
   ATP + NH3 + Deamido-NAD => PPi + 2 H+ + NAD + AMP  (cytosol)
   Genes: MAHDIM_06320
   KEGG R00189; MetaNetX MNXR101897

Subsystem: NAD de novo biosynthesis IV (anaerobic)